One subsystem of AGORA2 Helicobacter pylori Hp A 27, a genome-scale metabolic model of Helicobacter pylori Hp A 27, version 2.01: 10 reactions and 1 gene.
Reactions are grouped by the subsystem they have in other AGORA2 strains.

1. Cobinamide adenyltransferase, EC 2.5.1.17
   ATP + Cobinamide + H+ ⇌ Adenosyl cobinamide + triphosphate(5-)  (cytoplasm)

2. Adenosyl cobinamide kinase, EC 2.7.1.156
   Adenosyl cobinamide + ATP → Adenosyl cobinamide phosphate + ADP + H+  (cytoplasm)

3. Adenosyl cobinamide phosphate guanyltransferase, EC 2.7.1.156
   Adenosyl cobinamide phosphate + GTP + H+ → Adenosine-GDP-cobinamide + Diphosphate  (cytoplasm)

4. Adenosylcobalamin 5-phosphate synthase, EC 3.1.3.73
   Adenosine-GDP-cobinamide + N1-(alpha-D-ribosyl)-5,6-dimethylbenzimidazole → Adenosylcobalamin + GMP + H+  (cytoplasm)

5. Oxygen Independent coproporphyrinogen-III oxidase, EC 1.3.99.22
   2 S-Adenosyl-L-methionine + Coproporphyrinogen III → 2 CO2 + 2 5-Deoxyadenosine + 2 L-methionine + Protoporphyrinogen IX  (cytoplasm)
   Genes: DV47_RS05710

6. protoporphyrinogen oxidase (anaerobic), EC 1.3.3.4
   3 Fumarate + Protoporphyrinogen IX → Protoporphyrin + 3 Succinate  (cytoplasm)

7. alpha-ribazole 5-phosphate phosphatase, EC 3.1.3.-
   N1-(5-Phospho-alpha-D-ribosyl)-5,6-dimethylbenzimidazole + H2O → phosphate + N1-(alpha-D-ribosyl)-5,6-dimethylbenzimidazole  (cytoplasm)

8. uroporphyrinogen methyltransferase, EC 2.1.1.107
   2 S-Adenosyl-L-methionine + Uroporphyrinogen III → 2 S-Adenosyl-L-homocysteine + dihydrosirohydrochlorin + H+  (cytoplasm)

9. sirohydrochlorin dehydrogenase (NAD), EC 1.3.1.76, 2.1.1.107
   dihydrosirohydrochlorin + NAD+ → H+ + NADH + sirohydrochlorin  (cytoplasm)

10. sirohydrochlorin ferrochelatase, EC 2.1.1.107, 1.3.1.76, 4.99.1.4
   Fe2+ + sirohydrochlorin → 3 H+ + Siroheme  (cytoplasm)

Subsystem: Vitamin B12 metabolism